AGORA 1.03 Lysinibacillus sphaericus C3-41: Methionine and cysteine metabolism
Organism: Lysinibacillus sphaericus C3-41
29 reactions and 32 genes.

1. Acireductone Synthase (Homo Sapiens) (DKMPPD3)
   2,3-diketo-5-methylthio-1-phosphopentane + H2O → 1,2-Dihydroxy-5-(methylthio)pent-1-en-3-one + H+ + phosphate  (cytosol)
   Genes: g.1506.peg.3597

2. homoserine O-trans-acetylase (HSERTA), EC 2.3.1.31
   Acetyl-CoA + L-homoserine ⇌ O-Acetyl-L-homoserine + CoA  (cytosol)
   Genes: 444177.5.peg.2289

3. O-acetylhomoserine (thiol)-lyase (AHSERL2), EC 2.5.1.49
   O-Acetyl-L-homoserine + Hydrogen sulfide → acetate + H+ + L-homocysteine  (cytosol)
   Genes: 444177.5.peg.968

4. O-Acetyl-L-homoserine acetate-lyase (AHSERL3)
   O-Acetyl-L-homoserine + Reduced thioredoxin + thiosulfate(2-) ⇌ acetate + H+ + L-homocysteine + Sulfite + Oxidized thioredoxin  (cytosol)
   Genes: 444177.5.peg.968

5. cysteine synthase (Thiosulfate) (CYSS3r)
   O-Acetyl-L-serine + Reduced thioredoxin + thiosulfate(2-) ⇌ acetate + L-cysteine + H+ + Sulfite + Oxidized thioredoxin  (cytosol)
   Genes: 444177.5.peg.250

6. Cysteine Desulfhydrase (CYSDS), EC 4.4.1.1, 4.4.1.28, 4.4.1.8
   L-cysteine + H2O → Hydrogen sulfide + Ammonium + pyruvate  (cytosol)
   Genes: g.1506.peg.2675

7. cysteine synthase (CYSS), EC 2.5.1.47, 2.5.1.65
   O-Acetyl-L-serine + Hydrogen sulfide → acetate + L-cysteine + H+  (cytosol)
   Genes: 444177.5.peg.250

8. Cysteine Transaminase (CYSTA), EC 2.6.1.1, 2.6.1.3
   2-Oxoglutarate + L-cysteine ⇌ L-glutamate(1-) + 3-mercaptopyruvate  (cytosol)

9. 2-keto-4-methylthiobutyrate transamination (UNK3), EC 2.6.1.5, 2.6.1.57
   2-keto-4-methylthiobutyrate + L-glutamate(1-) → 2-Oxoglutarate + L-methionine  (cytosol)
   Genes: g.1506.peg.752

10. Methionine Adenosyltransferase (METAT), EC 2.5.1.6
   ATP + H2O + L-methionine → S-Adenosyl-L-methionine + phosphate + Diphosphate  (cytosol)
   Genes: g.1506.peg.3959

11. Methyltransferase (5MTHCYST)
   5 Methyltetrahydropteroyltri L glutamate + S-Adenosyl-L-homocysteine + H+ ⇌ S-Adenosyl-L-methionine + Tetrahydropteroyltri L glutamate  (cytosol)
   Genes: g.1506.peg.2133 or g.1506.peg.2120

12. S-Adenosyl-L-methionine DNA cytosine-5--methyltransferase (AMETDNAMT)
   S-Adenosyl-L-methionine + DNA cytosine → S-Adenosyl-L-homocysteine + DNA 5-methylcytosine + H+  (cytosol)
   Genes: g.1506.peg.1389

13. Adenosylhomocysteinase (AHC)
   S-Adenosyl-L-homocysteine + H2O ⇌ Adenosine + L-homocysteine  (cytosol)
   Genes: g.1506.peg.3778 or g.1506.peg.1701 or g.1506.peg.1243

14. Methionine Synthase (METS), EC 2.1.1.13
   5-Methyltetrahydrofolate + L-homocysteine → H+ + L-methionine + 5,6,7,8-Tetrahydrofolate  (cytosol)
   Genes: 444177.5.peg.329

15. 5 methyltetrahydropteroyltriglutamate homocysteine S methyltransferase (MTHPTGHM)
   5 Methyltetrahydropteroyltri L glutamate + L-homocysteine → L-methionine + Tetrahydropteroyltri L glutamate  (cytosol)
   Genes: 444177.5.peg.3067 or 444177.5.peg.3068

16. S-adenosylhomocysteine nucleosidase reversible (AHCYSNS_r), EC 3.2.2.9
   S-Adenosyl-L-homocysteine + H2O ⇌ Adenine + S-Ribosyl-L-homocysteine  (cytosol)
   Genes: (g.1506.peg.3769 or g.1506.peg.3894) and (g.1506.peg.3894 or g.1506.peg.3769)

17. S-ribosylhomocysteine cleavage enzyme (RHCCE), EC 4.4.1.21
   S-Ribosyl-L-homocysteine → 4,5-dihydroxy-2,3-pentanedione + L-homocysteine  (cytosol)
   Genes: g.1506.peg.702

18. 3-Mercaptopyruvate Sulfurtransferase (MCPST), EC 2.8.1.2
   hydrogen cyanide + 3-mercaptopyruvate → H+ + pyruvate + thiocyanate  (cytosol)
   Genes: g.1506.peg.2649

19. 3-Mercaptopyruvate Sulfurtransferase (sulfide-forming) (MCPST_H2S)
   3-mercaptopyruvate + Reduced thioredoxin → Hydrogen sulfide + pyruvate + Oxidized thioredoxin  (cytosol)

20. O-succinylhomoserine lyase (H2S), irreversible (SHSL2), EC 2.5.1.-, 2.5.1.48
   Hydrogen sulfide + O-Succinyl-L-homoserine → H+ + L-homocysteine + Succinate  (cytosol)
   Genes: 444177.5.peg.3478

21. O-succinylhomoserine lyase reversible (SHSL1r)
   L-cysteine + O-Succinyl-L-homoserine ⇌ L-cystathionine + H+ + Succinate  (cytosol)
   Genes: 444177.5.peg.3478

22. cystathionine b-lyase (CYSTL), EC 4.4.1.8
   L-cystathionine + H2O → L-homocysteine + Ammonium + pyruvate  (cytosol)
   Genes: 444177.5.peg.3479

23. O-succinylhomoserine lyase (elimination), reversible (SHSL4r), EC 2.5.1.48, 4.2.99.9, 4.3.1
   H2O + O-Succinyl-L-homoserine ⇌ 2-Oxobutanoate + H+ + Ammonium + Succinate  (cytosol)
   Genes: g.1506.peg.2544

24. sulfite reductase (NADPH2) (SULR), EC 1.8.1.2
   3 H2O + Hydrogen sulfide + 3 NADP+ ⇌ 5 H+ + 3 NADPH + Sulfite  (cytosol)
   Genes: g.1506.peg.4556 and g.1506.peg.4229

25. O-Acetyl-L-homoserine succinate-lyase (adding cysteine) (METB1), EC 2.5.1.48
   O-Acetyl-L-homoserine + L-cysteine → acetate + L-cystathionine + H+  (cytosol)
   Genes: 444177.5.peg.3478

26. homoserine O-succinyltransferase (HSST), EC 2.3.1.46
   L-homoserine + Succinyl-CoA → CoA + O-Succinyl-L-homoserine  (cytosol)
   Genes: 444177.5.peg.3113

27. RE3009C
   Phosphoadenosine phosphosulfate + Reduced thioredoxin → 2 H+ + adenosine 3,5-bismonophosphate(4-) + Sulfite + Oxidized thioredoxin  (cytosol)
   Genes: g.1506.peg.4135 and g.1506.peg.4135

28. Serine acetyltransferase (EC 2.3.1.30) (SERATi)
   Acetyl-CoA + L-serine → O-Acetyl-L-serine + CoA  (cytosol)
   Genes: 444177.5.peg.1002 or 444177.5.peg.4720

29. L-Serine Ammonia-Lyase Ec:4.3.1.17 (r0060)
   L-serine → Ammonium + pyruvate  (cytosol)
   Genes: (g.1506.peg.609 or g.1506.peg.38) and g.1506.peg.270

Genes: g.1506.peg.2133, g.1506.peg.2120, g.1506.peg.3778, g.1506.peg.1701, g.1506.peg.1243, g.1506.peg.3769, g.1506.peg.3894, 444177.5.peg.968, g.1506.peg.1389, g.1506.peg.2675, 444177.5.peg.250, 444177.5.peg.3479, g.1506.peg.3597, 444177.5.peg.2289, 444177.5.peg.3113, g.1506.peg.2649, g.1506.peg.3959, 444177.5.peg.3478, 444177.5.peg.329, 444177.5.peg.3067, 444177.5.peg.3068, g.1506.peg.4135, g.1506.peg.702, 444177.5.peg.1002, 444177.5.peg.4720, g.1506.peg.2544, g.1506.peg.4556, g.1506.peg.4229, g.1506.peg.752, g.1506.peg.609, g.1506.peg.38, g.1506.peg.270